Biosynthesis of cofactors - Legionella pneumophila subsp. pneumophila Philadelphia 1 (serogroup 1)
KEGG pathway lpn01240
Organism: Legionella pneumophila subsp. pneumophila Philadelphia 1 (serogroup 1) (Prokaryotes > Bacteria > other Gammaproteobacteria > Legionella)
Projected from a reference pathway through KEGG orthologs, so not all of it need apply to this organism.
Class: Pathway map

[Heme biosynthesis, plants and bacteria, glutamate => heme (module M00121, complete in this genome)]
1) L-Glutamate => L-Glutamyl-tRNA(Glu). tRNA(Glu) + L-Glutamate + ATP <=> L-Glutamyl-tRNA(Glu) + Diphosphate + AMP (R05578, EC 6.1.1.17). Catalysed by glutamyl-tRNA synthetase: gltX (lpg1911).
2) L-Glutamyl-tRNA(Glu) => (S)-4-Amino-5-oxopentanoate. L-Glutamyl-tRNA(Glu) + NADPH + H+ <=> (S)-4-Amino-5-oxopentanoate + tRNA(Glu) + NADP+ (R04109, EC 1.2.1.70). Catalysed by glutamyl-tRNA reductase: hemA (lpg2335).
3) (S)-4-Amino-5-oxopentanoate => 5-Aminolevulinate. 5-Aminolevulinate <=> (S)-4-Amino-5-oxopentanoate (R02272, EC 5.4.3.8). Catalysed by glutamate-1-semialdehyde 2,1-aminomutase: hemL (lpg1534).
4) 5-Aminolevulinate => Porphobilinogen. 2 5-Aminolevulinate <=> Porphobilinogen + 2 H2O (R00036, EC 4.2.1.24). Catalysed by porphobilinogen synthase: hemB (lpg1808).
5) Porphobilinogen => Hydroxymethylbilane. 4 Porphobilinogen + H2O <=> Hydroxymethylbilane + 4 Ammonia (R00084, EC 2.5.1.61). Catalysed by hydroxymethylbilane synthase: lpg2735.
6) Hydroxymethylbilane => Uroporphyrinogen III. Hydroxymethylbilane <=> Uroporphyrinogen III + H2O (R03165, EC 4.2.1.75). Catalysed by uroporphyrinogen-III synthase: lpg2736.
7) Uroporphyrinogen III => Coproporphyrinogen III. Uroporphyrinogen III <=> Coproporphyrinogen III + 4 CO2 (R03197, EC 4.1.1.37). Catalysed by uroporphyrinogen decarboxylase: hemE (lpg2028).
8) Coproporphyrinogen III => Protoporphyrinogen IX. Coproporphyrinogen III + Oxygen <=> Protoporphyrinogen IX + 2 CO2 + 2 H2O (R03220, EC 1.3.3.3). Catalysed by coproporphyrinogen III oxidase: hemF (lpg1215).
9) Protoporphyrinogen IX => Protoporphyrin. Protoporphyrinogen IX + 3 Acceptor <=> Protoporphyrin + 3 Reduced acceptor (R12605, EC 1.3.99.-). Catalysed by protoporphyrinogen IX oxidase: lpg1536.
10) Protoporphyrin => Heme. Protoporphyrin + Fe2+ <=> Heme + 2 H+ (R00310, EC 4.98.1.1). Catalysed by protoporphyrin/coproporphyrin ferrochelatase: hemH (lpg0425).

[Pimeloyl-ACP biosynthesis, BioC-BioH pathway, malonyl-ACP => pimeloyl-ACP (module M00572, complete in this genome)]
1) Malonyl-[acyl-carrier protein] => Malonyl-[acp] methyl ester. S-Adenosyl-L-methionine + Malonyl-[acyl-carrier protein] <=> S-Adenosyl-L-homocysteine + Malonyl-[acp] methyl ester (R09543, EC 2.1.1.197). Catalysed by malonyl-CoA O-methyltransferase: bioC (lpg2331).
2) Malonyl-[acp] methyl ester => 3-Ketoglutaryl-[acp] methyl ester. Malonyl-[acp] methyl ester + Malonyl-[acyl-carrier protein] <=> 3-Ketoglutaryl-[acp] methyl ester + CO2 + Acyl-carrier protein (R10115, EC 2.3.1.179, 2.3.1.41). Catalysed by 3-oxoacyl-[acyl-carrier-protein] synthase I: fabF (lpg0361), fabF (lpg0362); 3-oxoacyl-[acyl-carrier-protein] synthase II: fabF (lpg0102), fabF1 (lpg1397).
3) 3-Ketoglutaryl-[acp] methyl ester => 3-Hydroxyglutaryl-[acp] methyl ester. 3-Ketoglutaryl-[acp] methyl ester + NADPH + H+ <=> 3-Hydroxyglutaryl-[acp] methyl ester + NADP+ (R10116, EC 1.1.1.100). Catalysed by 3-oxoacyl-[acyl-carrier protein] reductase: fabG (lpg1395), fabG (lpg2231).
4) 3-Hydroxyglutaryl-[acp] methyl ester => Enoylglutaryl-[acp] methyl ester. 3-Hydroxyglutaryl-[acp] methyl ester <=> Enoylglutaryl-[acp] methyl ester + H2O (R10117, EC 4.2.1.59). Catalysed by 3-hydroxyacyl-[acyl-carrier-protein] dehydratase: fabZ (lpg0510).
5) Enoylglutaryl-[acp] methyl ester => Glutaryl-[acp] methyl ester. Enoylglutaryl-[acp] methyl ester + NADPH + H+ <=> Glutaryl-[acp] methyl ester + NADP+ (R10118, EC 1.3.1.10). Catalysed by enoyl-[acyl-carrier protein] reductase I: fabI (lpg1854).
6) Glutaryl-[acp] methyl ester => 3-Ketopimeloyl-[acp] methyl ester. Glutaryl-[acp] methyl ester + Malonyl-[acyl-carrier protein] <=> 3-Ketopimeloyl-[acp] methyl ester + CO2 + Acyl-carrier protein (R10119, EC 2.3.1.179, 2.3.1.41). Catalysed by 3-oxoacyl-[acyl-carrier-protein] synthase I: fabF; 3-oxoacyl-[acyl-carrier-protein] synthase II: fabF, fabF1.
7) 3-Ketopimeloyl-[acp] methyl ester => 3-Hydroxypimeloyl-[acp] methyl ester. 3-Ketopimeloyl-[acp] methyl ester + NADPH + H+ <=> 3-Hydroxypimeloyl-[acp] methyl ester + NADP+ (R10120, EC 1.1.1.100). Catalysed by 3-oxoacyl-[acyl-carrier protein] reductase: fabG.
8) 3-Hydroxypimeloyl-[acp] methyl ester => Enoylpimeloyl-[acp] methyl ester. 3-Hydroxypimeloyl-[acp] methyl ester <=> Enoylpimeloyl-[acp] methyl ester + H2O (R10121, EC 4.2.1.59). Catalysed by 3-hydroxyacyl-[acyl-carrier-protein] dehydratase: fabZ.
9) Enoylpimeloyl-[acp] methyl ester => Pimeloyl-[acyl-carrier protein] methyl ester. Enoylpimeloyl-[acp] methyl ester + NADPH + H+ <=> Pimeloyl-[acyl-carrier protein] methyl ester + NADP+ (R10122, EC 1.3.1.10). Catalysed by enoyl-[acyl-carrier protein] reductase I: fabI.
10) Pimeloyl-[acyl-carrier protein] methyl ester => Pimeloyl-[acyl-carrier protein]. Pimeloyl-[acyl-carrier protein] methyl ester + H2O <=> Pimeloyl-[acyl-carrier protein] + Methanol (R09725, EC 3.1.1.85). Catalysed by pimeloyl-[acyl-carrier protein] methyl ester esterase: bioH (lpg1474).

[Pyrimidine ribonucleotide biosynthesis, UMP => UDP/UTP,CDP/CTP (module M00052, complete in this genome)]
1) UMP <=> UDP. ATP + UMP <=> ADP + UDP (R00158, EC 2.7.4.22). Catalysed by uridylate kinase: pyrH (lpg1712).
2) UDP <=> UTP. ATP + UDP <=> ADP + UTP (R00156, EC 2.7.4.6). Catalysed by nucleoside-diphosphate kinase: ndk (lpg1548).
3) UTP => CTP. ATP + UTP + Ammonia <=> ADP + Orthophosphate + CTP (R00571, EC 6.3.4.2). Catalysed by CTP synthase: pyrG (lpg1181). Alternatively: ATP + UTP + L-Glutamine + H2O <=> ADP + Orthophosphate + CTP + L-Glutamate (R00573, EC 6.3.4.2). Catalysed by CTP synthase: pyrG.
4) CTP <=> CDP. ATP + CDP <=> ADP + CTP (R00570, EC 2.7.4.6). Catalysed by nucleoside-diphosphate kinase: ndk.

[NAD biosynthesis, aspartate => quinolinate => NAD (module M00115, complete in this genome)]
1) L-Aspartate => Iminoaspartate. L-Aspartate + Oxygen <=> Iminoaspartate + Hydrogen peroxide (R00481, EC 1.4.3.16). Catalysed by L-aspartate oxidase: nadB1 (lpg0800).
2) Iminoaspartate => Quinolinate. Quinolinate + 2 H2O + Orthophosphate <=> Iminoaspartate + Glycerone phosphate (R04292, EC 2.5.1.72). Catalysed by quinolinate synthase: nadA (lpg0799).
3) Quinolinate => Nicotinate D-ribonucleotide. Nicotinate D-ribonucleotide + Diphosphate + CO2 <=> Quinolinate + 5-Phospho-alpha-D-ribose 1-diphosphate (R03348, EC 2.4.2.19). Catalysed by nicotinate-nucleotide pyrophosphorylase (carboxylating): nadC (lpg0807).
4) Nicotinate D-ribonucleotide => Deamino-NAD+. ATP + Nicotinate D-ribonucleotide <=> Diphosphate + Deamino-NAD+ (R03005, EC 2.7.7.18). Catalysed by nicotinate-nucleotide adenylyltransferase: lpg1345.
5) Deamino-NAD+ => NAD+. ATP + Deamino-NAD+ + L-Glutamine + H2O <=> AMP + Diphosphate + NAD+ + L-Glutamate (R00257, EC 6.3.5.1). Catalysed by NAD+ synthase (glutamine-hydrolysing): lpg0734.

[Coenzyme A biosynthesis, pantothenate => CoA (module M00120, complete in this genome)]
1) Pantothenate => D-4'-Phosphopantothenate. ATP + Pantothenate <=> ADP + D-4'-Phosphopantothenate (R03018, EC 2.7.1.33). Catalysed by type III pantothenate kinase: lpg0911.
2) D-4'-Phosphopantothenate => (R)-4'-Phosphopantothenoyl-L-cysteine. CTP + D-4'-Phosphopantothenate + L-Cysteine <=> CMP + Diphosphate + (R)-4'-Phosphopantothenoyl-L-cysteine (R04231, EC 6.3.2.5). Catalysed by phosphopantothenoylcysteine decarboxylase / phosphopantothenate---cysteine ligase: lpg2488.
3) (R)-4'-Phosphopantothenoyl-L-cysteine => Pantetheine 4'-phosphate. (R)-4'-Phosphopantothenoyl-L-cysteine <=> Pantetheine 4'-phosphate + CO2 (R03269, EC 4.1.1.36). Catalysed by phosphopantothenoylcysteine decarboxylase / phosphopantothenate---cysteine ligase: lpg2488.
4) Pantetheine 4'-phosphate => Dephospho-CoA. ATP + Pantetheine 4'-phosphate <=> Diphosphate + Dephospho-CoA (R03035, EC 2.7.7.3). Catalysed by pantetheine-phosphate adenylyltransferase: kdtB (lpg0548).
5) Dephospho-CoA => CoA. ATP + Dephospho-CoA <=> ADP + CoA (R00130, EC 2.7.1.24). Catalysed by dephospho-CoA kinase: lpg1467.

[Biotin biosynthesis, pimeloyl-ACP/CoA => biotin (module M00123, complete in this genome)]
1) Pimeloyl-[acyl-carrier protein] => 8-Amino-7-oxononanoate. Pimeloyl-[acyl-carrier protein] + L-Alanine <=> 8-Amino-7-oxononanoate + Acyl-carrier protein + CO2 (R10124, EC 2.3.1.47). Catalysed by 8-amino-7-oxononanoate synthase: bioF (lpg1473).
2) New starting compound: Pimeloyl-CoA => 8-Amino-7-oxononanoate. Pimeloyl-CoA + L-Alanine <=> 8-Amino-7-oxononanoate + CoA + CO2 (R03210, EC 2.3.1.47). Catalysed by 8-amino-7-oxononanoate synthase: bioF.
3) 8-Amino-7-oxononanoate => 7,8-Diaminononanoate. S-Adenosyl-L-methionine + 8-Amino-7-oxononanoate <=> S-Adenosyl-4-methylthio-2-oxobutanoate + 7,8-Diaminononanoate (R03231, EC 2.6.1.62). Catalysed by adenosylmethionine---8-amino-7-oxononanoate aminotransferase: bioA (lpg1471).
4) 7,8-Diaminononanoate => Dethiobiotin. ATP + 7,8-Diaminononanoate + CO2 <=> ADP + Orthophosphate + Dethiobiotin (R03182, EC 6.3.3.3). Catalysed by dethiobiotin synthetase: bioD (lpg1475).
5) Dethiobiotin => Biotin. Dethiobiotin + Sulfur donor + 2 S-Adenosyl-L-methionine + 2 e- + 2 H+ <=> Biotin + 2 L-Methionine + 2 5'-Deoxyadenosine (R01078, EC 2.8.1.6). Catalysed by biotin synthase: lpg1472.

[Adenine ribonucleotide biosynthesis, IMP => ADP,ATP (module M00049, complete in this genome)]
1) IMP => N6-(1,2-Dicarboxyethyl)-AMP. GTP + IMP + L-Aspartate <=> GDP + Orthophosphate + N6-(1,2-Dicarboxyethyl)-AMP (R01135, EC 6.3.4.4). Catalysed by adenylosuccinate synthase: purA (lpg0486).
2) N6-(1,2-Dicarboxyethyl)-AMP => AMP. N6-(1,2-Dicarboxyethyl)-AMP <=> Fumarate + AMP (R01083, EC 4.3.2.2). Catalysed by adenylosuccinate lyase: lpg0801.
3) AMP => ADP. ATP + AMP <=> 2 ADP (R00127, EC 2.7.4.3). Catalysed by adenylate kinase: adk (lpg1411).
4) ADP => ATP. ATP + NDP <=> ADP + Nucleoside triphosphate (R00331, EC 2.7.4.6). Catalysed by nucleoside-diphosphate kinase: ndk.

[Lipoic acid biosynthesis, plants and bacteria, octanoyl-ACP => dihydrolipoyl-E2/H (module M00881, complete in this genome)]
1) Octanoyl-[acp] => [Lipoyl-carrier protein E2]-N6-octanoyl-L-lysine. Octanoyl-[acp] + Lipoyl-carrier protein E2 <=> [Lipoyl-carrier protein E2]-N6-octanoyl-L-lysine + Acyl-carrier protein (R12427, EC 2.3.1.181). Catalysed by lipoyl(octanoyl) transferase: lpg1511.
2) [Lipoyl-carrier protein E2]-N6-octanoyl-L-lysine => Enzyme N6-(dihydrolipoyl)lysine. [Lipoyl-carrier protein E2]-N6-octanoyl-L-lysine + [Fe-S] cluster scaffold protein carrying a [4Fe-4S]2+ cluster + 2 S-Adenosyl-L-methionine + 2 Reduced [2Fe-2S] ferredoxin + 8 H+ <=> Enzyme N6-(dihydrolipoyl)lysine + [Fe-S] cluster scaffold protein + 2 Hydrogen sulfide + 4 Fe2+ + 2 L-Methionine + 2 5'-Deoxyadenosine + 2 Oxidized [2Fe-2S] ferredoxin (R12423, EC 2.8.1.8). Catalysed by lipoyl synthase: lpg0745.
3) From the substrate of step 1: Octanoyl-[acp] => [Glycine cleavage system H]-N6-octanoyl-L-lysine. Octanoyl-[acp] + Glycine cleavage system H <=> [Glycine cleavage system H]-N6-octanoyl-L-lysine + Acyl-carrier protein (R12428, EC 2.3.1.181). Catalysed by lipoyl(octanoyl) transferase: lpg1511.
4) [Glycine cleavage system H]-N6-octanoyl-L-lysine => Dihydrolipoylprotein. [Glycine cleavage system H]-N6-octanoyl-L-lysine + [Fe-S] cluster scaffold protein carrying a [4Fe-4S]2+ cluster + 2 S-Adenosyl-L-methionine + 2 Reduced [2Fe-2S] ferredoxin + 8 H+ <=> Dihydrolipoylprotein + [Fe-S] cluster scaffold protein + 2 Hydrogen sulfide + 4 Fe2+ + 2 L-Methionine + 2 5'-Deoxyadenosine + 2 Oxidized [2Fe-2S] ferredoxin (R12424, EC 2.8.1.8). Catalysed by lipoyl synthase: lpg0745.

[Glutathione biosynthesis, glutamate => glutathione (module M00118, complete in this genome)]
1) L-Glutamate => gamma-L-Glutamyl-L-cysteine. ATP + L-Glutamate + L-Cysteine <=> ADP + Orthophosphate + gamma-L-Glutamyl-L-cysteine (R00894, EC 6.3.2.2). Catalysed by glutamate---cysteine ligase: lpg1847.
2) gamma-L-Glutamyl-L-cysteine => Glutathione. ATP + gamma-L-Glutamyl-L-cysteine + Glycine <=> ADP + Orthophosphate + Glutathione (R00497, EC 6.3.2.3). Catalysed by glutathione synthase: gshB (lpg1846).

[Riboflavin biosynthesis, plants and bacteria, GTP => riboflavin/FMN/FAD (module M00125, partly present)]
1) GTP => 2,5-Diamino-6-(5-phospho-D-ribosylamino)pyrimidin-4(3H)-one. GTP + 4 H2O <=> Formate + 2,5-Diamino-6-(5-phospho-D-ribosylamino)pyrimidin-4(3H)-one + 2 Orthophosphate (R00425, EC 3.5.4.25). Catalysed by 3,4-dihydroxy 2-butanone 4-phosphate synthase / GTP cyclohydrolase II: ribA (lpg1179).
2) 2,5-Diamino-6-(5-phospho-D-ribosylamino)pyrimidin-4(3H)-one => 5-Amino-6-(5'-phosphoribosylamino)uracil. 2,5-Diamino-6-(5-phospho-D-ribosylamino)pyrimidin-4(3H)-one + H2O <=> 5-Amino-6-(5'-phosphoribosylamino)uracil + Ammonia (R03459, EC 3.5.4.26). Catalysed by diaminohydroxyphosphoribosylaminopyrimidine deaminase / 5-amino-6-(5-phosphoribosylamino)uracil reductase: ribD (lpg1177).
3) 5-Amino-6-(5'-phosphoribosylamino)uracil => 5-Amino-6-(5'-phospho-D-ribitylamino)uracil. 5-Amino-6-(5'-phospho-D-ribitylamino)uracil + NADP+ <=> 5-Amino-6-(5'-phosphoribosylamino)uracil + NADPH + H+ (R03458, EC 1.1.1.193). Catalysed by diaminohydroxyphosphoribosylaminopyrimidine deaminase / 5-amino-6-(5-phosphoribosylamino)uracil reductase: ribD.
4) 5-Amino-6-(5'-phospho-D-ribitylamino)uracil => 5-Amino-6-(1-D-ribitylamino)uracil. Reaction R07280. No gene is listed for this step.
5) New starting compound: D-Ribulose 5-phosphate => L-3,4-Dihydroxybutan-2-one 4-phosphate. D-Ribulose 5-phosphate <=> L-3,4-Dihydroxybutan-2-one 4-phosphate + Formate (R07281, EC 4.1.99.12). Catalysed by 3,4-dihydroxy 2-butanone 4-phosphate synthase / GTP cyclohydrolase II: ribA.
6) 5-Amino-6-(1-D-ribitylamino)uracil + L-3,4-Dihydroxybutan-2-one 4-phosphate => 6,7-Dimethyl-8-(D-ribityl)lumazine. 5-Amino-6-(1-D-ribitylamino)uracil + L-3,4-Dihydroxybutan-2-one 4-phosphate <=> 6,7-Dimethyl-8-(D-ribityl)lumazine + 2 H2O + Orthophosphate (R04457, EC 2.5.1.78). Catalysed by 6,7-dimethyl-8-ribityllumazine synthase: ribH (lpg1180).
7) 6,7-Dimethyl-8-(D-ribityl)lumazine => Riboflavin. 2 6,7-Dimethyl-8-(D-ribityl)lumazine <=> Riboflavin + 5-Amino-6-(1-D-ribitylamino)uracil (R00066, EC 2.5.1.9). Catalysed by riboflavin synthase: ribE (lpg1178).
8) Riboflavin => FMN. ATP + Riboflavin <=> ADP + FMN (R00549, EC 2.7.1.26). Catalysed by riboflavin kinase / FMN adenylyltransferase: ribF (lpg0936).
9) FMN => FAD. ATP + FMN <=> Diphosphate + FAD (R00161, EC 2.7.7.2). Catalysed by riboflavin kinase / FMN adenylyltransferase: ribF.

[Ubiquinone biosynthesis, prokaryotes, chorismate (+ polyprenyl-PP) => ubiquinol (module M00117, partly present)]
1) Chorismate <=> 4-Hydroxybenzoate. Reaction R01302. No gene is listed for this step.
2) 4-Hydroxybenzoate + all-trans-Polyprenyl diphosphate => 4-Hydroxy-3-polyprenylbenzoate. all-trans-Polyprenyl diphosphate + 4-Hydroxybenzoate <=> 4-Hydroxy-3-polyprenylbenzoate + Diphosphate (R05000, EC 2.5.1.39). Catalysed by 4-hydroxybenzoate polyprenyltransferase: lpg1430.
3) 4-Hydroxy-3-polyprenylbenzoate => 2-Polyprenylphenol. 2-Polyprenylphenol + CO2 <=> 4-Hydroxy-3-polyprenylbenzoate (R04985, EC 4.1.1.98). Catalysed by 4-hydroxy-3-polyprenylbenzoate decarboxylase: yigC (lpg2933); flavin prenyltransferase: lpg2883.
4) 2-Polyprenylphenol => 2-Polyprenyl-6-hydroxyphenol. 2-Polyprenylphenol + NADPH + H+ + Oxygen <=> 2-Polyprenyl-6-hydroxyphenol + NADP+ + H2O (R08768, EC 1.14.13.240). Catalysed by 2-polyprenylphenol 6-hydroxylase: lpg0079.
5) 2-Polyprenyl-6-hydroxyphenol => 2-Polyprenyl-6-methoxyphenol. 2-Polyprenyl-6-hydroxyphenol + S-Adenosyl-L-methionine <=> 2-Polyprenyl-6-methoxyphenol + S-Adenosyl-L-homocysteine (R08769, EC 2.1.1.222). Catalysed by 2-polyprenyl-6-hydroxyphenyl methylase / 3-demethylubiquinone-9 3-methyltransferase: ubiG (lpg1699).
6) 2-Polyprenyl-6-methoxyphenol => 2-Methoxy-6-all-trans-polyprenyl-1,4-benzoquinol. 2-Polyprenyl-6-methoxyphenol + Oxygen <=> 2-Methoxy-6-all-trans-polyprenyl-1,4-benzoquinol + H2O (R12658, EC 1.14.13.-). Catalysed by 2-octaprenyl-6-methoxyphenol hydroxylase: ubiH (lpg0078).
7) 2-Methoxy-6-all-trans-polyprenyl-1,4-benzoquinol => 5-Methoxy-2-methyl-3-(all-trans-polyprenyl)benzene-1,4-diol. S-Adenosyl-L-methionine + 2-Methoxy-6-all-trans-polyprenyl-1,4-benzoquinol <=> S-Adenosyl-L-homocysteine + 5-Methoxy-2-methyl-3-(all-trans-polyprenyl)benzene-1,4-diol (R09737, EC 2.1.1.201). Catalysed by demethylmenaquinone methyltransferase / 2-methoxy-6-polyprenyl-1,4-benzoquinol methylase: lpg2903.
8) 5-Methoxy-2-methyl-3-(all-trans-polyprenyl)benzene-1,4-diol => 3-Demethylubiquinol. 5-Methoxy-2-methyl-3-(all-trans-polyprenyl)benzene-1,4-diol + Reduced acceptor + Oxygen <=> 3-Demethylubiquinol + Acceptor + H2O (R12067, EC 1.14.99.60). Catalysed by 3-demethoxyubiquinol 3-hydroxylase: lpg0028.
9) 3-Demethylubiquinol => Ubiquinol. S-Adenosyl-L-methionine + 3-Demethylubiquinol <=> S-Adenosyl-L-homocysteine + Ubiquinol (R12657, EC 2.1.1.64). Catalysed by 2-polyprenyl-6-hydroxyphenyl methylase / 3-demethylubiquinone-9 3-methyltransferase: ubiG.

[Tetrahydrofolate biosynthesis, mediated by ribA and trpF, GTP => THF (module M00840, partly present)]
1) GTP => 2,5-Diamino-6-(5-phospho-D-ribosylamino)pyrimidin-4(3H)-one. Reaction R00425 (ribA), as in step 1 of module M00125.
2) 2,5-Diamino-6-(5-phospho-D-ribosylamino)pyrimidin-4(3H)-one => Dihydroneopterin phosphate. Reaction R11072. No gene is listed for this step.
3) Dihydroneopterin phosphate => 7,8-Dihydroneopterin. Reaction R04621. No gene is listed for this step.
4) 7,8-Dihydroneopterin => 6-(Hydroxymethyl)-7,8-dihydropterin. 7,8-Dihydroneopterin <=> Glycolaldehyde + 6-(Hydroxymethyl)-7,8-dihydropterin (R03504, EC 4.1.2.25). Catalysed by 7,8-dihydroneopterin aldolase/epimerase/oxygenase: lpg2029.
5) 6-(Hydroxymethyl)-7,8-dihydropterin => 6-Hydroxymethyl-7,8-dihydropterin diphosphate. ATP + 6-(Hydroxymethyl)-7,8-dihydropterin <=> AMP + 6-Hydroxymethyl-7,8-dihydropterin diphosphate (R03503, EC 2.7.6.3). Catalysed by 2-amino-4-hydroxy-6-hydroxymethyldihydropteridine diphosphokinase: lpg1539.
6) From the product of step 4: 6-(Hydroxymethyl)-7,8-dihydropterin => Dihydropteroate. 6-(Hydroxymethyl)-7,8-dihydropterin + 4-Aminobenzoate <=> Dihydropteroate + H2O (R03066, EC 2.5.1.15). Catalysed by dihydropteroate synthase: lpg2795.
7) From the product of step 5: 6-Hydroxymethyl-7,8-dihydropterin diphosphate => Dihydropteroate. 6-Hydroxymethyl-7,8-dihydropterin diphosphate + 4-Aminobenzoate <=> Diphosphate + Dihydropteroate (R03067, EC 2.5.1.15). Catalysed by dihydropteroate synthase: lpg2795.
8) Dihydropteroate => Dihydrofolate. ATP + Dihydropteroate + L-Glutamate <=> ADP + Orthophosphate + Dihydrofolate (R02237, EC 6.3.2.12, 6.3.2.17). Catalysed by dihydrofolate synthase / folylpolyglutamate synthase: folC (lpg1342).
9) Dihydrofolate <=> Tetrahydrofolate. Tetrahydrofolate + NAD+ <=> Dihydrofolate + NADH + H+ (R00936, EC 1.5.1.3). Catalysed by dihydrofolate reductase: lpg0300. Alternatively: Tetrahydrofolate + NADP+ <=> Dihydrofolate + NADPH + H+ (R00939, EC 1.5.1.3). Catalysed by dihydrofolate reductase: lpg0300.

[De novo pyrimidine biosynthesis, glutamine (+ PRPP) => UMP (module M00051, partly present)]
1) L-Glutamine => Carbamoyl phosphate. 2 ATP + L-Glutamine + HCO3- + H2O <=> 2 ADP + Orthophosphate + L-Glutamate + Carbamoyl phosphate (R00575, EC 6.3.5.5). Catalysed by carbamoyl-phosphate synthase large subunit: carB (lpg2625); carbamoyl-phosphate synthase small subunit: lpg2023.
2) Carbamoyl phosphate => N-Carbamoyl-L-aspartate. Carbamoyl phosphate + L-Aspartate <=> Orthophosphate + N-Carbamoyl-L-aspartate (R01397, EC 2.1.3.2). Catalysed by aspartate carbamoyltransferase catalytic subunit: pyrB (lpg0588).
3) N-Carbamoyl-L-aspartate => (S)-Dihydroorotate. (S)-Dihydroorotate + H2O <=> N-Carbamoyl-L-aspartate (R01993, EC 3.5.2.3). Catalysed by dihydroorotase: pyrC (lpg2963).
4) (S)-Dihydroorotate => Orotate. (S)-Dihydroorotate + Quinone <=> Orotate + Hydroquinone (R01868, EC 1.3.5.2). Catalysed by dihydroorotate dehydrogenase: pyrD (lpg1821).
5) Orotate + 5-Phospho-alpha-D-ribose 1-diphosphate => Orotidine 5'-phosphate. Orotidine 5'-phosphate + Diphosphate <=> Orotate + 5-Phospho-alpha-D-ribose 1-diphosphate (R01870, EC 2.4.2.10). Catalysed by orotate phosphoribosyltransferase: pyrE (lpg1204).
6) Orotidine 5'-phosphate => UMP. Orotidine 5'-phosphate <=> UMP + CO2 (R00965, EC 4.1.1.23). Catalysed by orotidine-5'-phosphate decarboxylase: pyrF (lpg1425).

[Pyridoxal phosphate biosynthesis, erythrose-4P => pyridoxal-P (module M00124, partly present)]
1) D-Erythrose 4-phosphate <=> 4-Phospho-D-erythronate. Reaction R01825. No gene is listed for this step.
2) 4-Phospho-D-erythronate <=> 2-Oxo-3-hydroxy-4-phosphobutanoate. 4-Phospho-D-erythronate + NAD+ <=> 2-Oxo-3-hydroxy-4-phosphobutanoate + NADH + H+ (R04210, EC 1.1.1.290). Catalysed by erythronate-4-phosphate dehydrogenase: lpg0918.
3) 2-Oxo-3-hydroxy-4-phosphobutanoate <=> O-Phospho-4-hydroxy-L-threonine. O-Phospho-4-hydroxy-L-threonine + 2-Oxoglutarate <=> 2-Oxo-3-hydroxy-4-phosphobutanoate + L-Glutamate (R05085, EC 2.6.1.52). Catalysed by phosphoserine aminotransferase: serC (lpg1418).
4) O-Phospho-4-hydroxy-L-threonine => 2-Amino-3-oxo-4-phosphonooxybutyrate. O-Phospho-4-hydroxy-L-threonine + NAD+ <=> 2-Amino-3-oxo-4-phosphonooxybutyrate + NADH + H+ (R05681, EC 1.1.1.262). Catalysed by 4-hydroxythreonine-4-phosphate dehydrogenase: pdxA (lpg0299).
5) 2-Amino-3-oxo-4-phosphonooxybutyrate => 3-Amino-2-oxopropyl phosphate. 2-Amino-3-oxo-4-phosphonooxybutyrate <=> 3-Amino-2-oxopropyl phosphate + CO2 (R07406, EC 1.1.1.262). Catalysed by 4-hydroxythreonine-4-phosphate dehydrogenase: pdxA.
6) 3-Amino-2-oxopropyl phosphate => Pyridoxine phosphate. 3-Amino-2-oxopropyl phosphate + 1-Deoxy-D-xylulose 5-phosphate <=> Pyridoxine phosphate + Orthophosphate + 2 H2O (R05838, EC 2.6.99.2). Catalysed by pyridoxine 5-phosphate synthase: pdxJ (lpg0946).
7) Pyridoxine phosphate => Pyridoxal phosphate. Pyridoxine phosphate + Oxygen <=> Hydrogen peroxide + Pyridoxal phosphate (R00278, EC 1.4.3.5). Catalysed by pyridoxamine 5'-phosphate oxidase: pdxH (lpg0536), lpg2139.

[C1-unit interconversion, prokaryotes (module M00140, partly present)]
1) Tetrahydrofolate => 5,10-Methylenetetrahydrofolate. 5,10-Methylenetetrahydrofolate + Glycine + H2O <=> Tetrahydrofolate + L-Serine (R00945, EC 2.1.2.1). Catalysed by glycine hydroxymethyltransferase: glyA3 (lpg0725).
2) 5,10-Methylenetetrahydrofolate <=> 5,10-Methenyltetrahydrofolate. 5,10-Methylenetetrahydrofolate + NADP+ <=> 5,10-Methenyltetrahydrofolate + NADPH (R01220, EC 1.5.1.5). Catalysed by methylenetetrahydrofolate dehydrogenase (NADP+) / methenyltetrahydrofolate cyclohydrolase: folD (lpg1297).
3) 5,10-Methenyltetrahydrofolate <=> 10-Formyltetrahydrofolate. 5,10-Methenyltetrahydrofolate + H2O <=> 10-Formyltetrahydrofolate + H+ (R01655, EC 3.5.4.9). Catalysed by methylenetetrahydrofolate dehydrogenase (NADP+) / methenyltetrahydrofolate cyclohydrolase: folD.
4) 10-Formyltetrahydrofolate => Tetrahydrofolate. Reaction R00943. No gene is listed for this step.

[Pantothenate biosynthesis, valine/L-aspartate => pantothenate (module M00119, partly present)]
1) L-Valine <=> 3-Methyl-2-oxobutanoic acid. Reaction R01214. No gene is listed for this step.
2) 3-Methyl-2-oxobutanoic acid => 2-Dehydropantoate. 5,10-Methylenetetrahydrofolate + 3-Methyl-2-oxobutanoic acid + H2O <=> Tetrahydrofolate + 2-Dehydropantoate (R01226, EC 2.1.2.11). Catalysed by 3-methyl-2-oxobutanoate hydroxymethyltransferase: panB (lpg2661).
3) 2-Dehydropantoate => (R)-Pantoate. Reaction R02472. No gene is listed for this step.
4) New starting compound: L-Aspartate => beta-Alanine. L-Aspartate <=> beta-Alanine + CO2 (R00489, EC 4.1.1.11). Catalysed by aspartate 1-decarboxylase: panD (lpg2929).
5) (R)-Pantoate + beta-Alanine => Pantothenate. ATP + (R)-Pantoate + beta-Alanine <=> AMP + Diphosphate + Pantothenate (R02473, EC 6.3.2.1). Catalysed by pantoate--beta-alanine ligase: panC (lpg2662).

[Further reactions]
- Uroporphyrinogen III => Precorrin 2. 2 S-Adenosyl-L-methionine + Uroporphyrinogen III <=> 2 S-Adenosyl-L-homocysteine + Precorrin 2 (R03194, EC 2.1.1.107). Catalysed by uroporphyrin-III C-methyltransferase: lpg2737.
- 1-Deoxy-D-xylulose 5-phosphate + Iminoglycine + Thiocarboxy-[sulfur-carrier protein] => 2-[(2R,5Z)-2-Carboxy-4-methylthiazol-5(2H)-ylidene]ethyl phosphate. 1-Deoxy-D-xylulose 5-phosphate + Iminoglycine + Thiocarboxy-[sulfur-carrier protein] <=> 2-[(2R,5Z)-2-Carboxy-4-methylthiazol-5(2H)-ylidene]ethyl phosphate + Sulfur-carrier protein + 2 H2O (R10247, EC 2.8.1.10). Catalysed by thiazole synthase: thiG (lpg1567).
- 4-Amino-2-methyl-5-(phosphooxymethyl)pyrimidine => 4-Amino-5-hydroxymethyl-2-methylpyrimidine diphosphate. ATP + 4-Amino-2-methyl-5-(phosphooxymethyl)pyrimidine <=> ADP + 4-Amino-5-hydroxymethyl-2-methylpyrimidine diphosphate (R04509, EC 2.7.4.7). Catalysed by hydroxymethylpyrimidine kinase / phosphomethylpyrimidine kinase / thiamine-phosphate diphosphorylase: thiDE (lpg1568).
- 4-Amino-5-hydroxymethyl-2-methylpyrimidine diphosphate + 2-(2-Carboxy-4-methylthiazol-5-yl)ethyl phosphate => Thiamin monophosphate. 4-Amino-5-hydroxymethyl-2-methylpyrimidine diphosphate + 2-(2-Carboxy-4-methylthiazol-5-yl)ethyl phosphate <=> Thiamin monophosphate + Diphosphate + CO2 (R10712, EC 2.5.1.3). Catalysed by hydroxymethylpyrimidine kinase / phosphomethylpyrimidine kinase / thiamine-phosphate diphosphorylase: thiDE.
- Thiamin monophosphate => Thiamin diphosphate. ATP + Thiamin monophosphate <=> ADP + Thiamin diphosphate (R00617, EC 2.7.4.16). Catalysed by thiamine-monophosphate kinase: thiL (lpg0728).
- Demethylmenaquinol => Menaquinol. Demethylmenaquinol + S-Adenosyl-L-methionine <=> Menaquinol + S-Adenosyl-L-homocysteine (R09736, EC 2.1.1.163). Catalysed by demethylmenaquinone methyltransferase / 2-methoxy-6-polyprenyl-1,4-benzoquinol methylase: lpg2903.
- Coproporphyrin III => Fe-coproporphyrin III. Fe-coproporphyrin III + 2 H+ <=> Coproporphyrin III + Fe2+ (R11329, EC 4.99.1.9). Catalysed by protoporphyrin/coproporphyrin ferrochelatase: hemH.
- L-Kynurenine => 3-Hydroxy-L-kynurenine. L-Kynurenine + Oxygen + NADPH + H+ <=> 3-Hydroxy-L-kynurenine + NADP+ + H2O (R01960, EC 1.14.13.9). Catalysed by kynurenine 3-monooxygenase: lpg0892.
- Glycine => Iminoglycine. Glycine + Oxygen <=> Iminoglycine + Hydrogen peroxide (R07463, EC 1.4.3.19). Catalysed by glycine oxidase: lpg1566.
- Thiamine => Thiamin diphosphate. ATP + Thiamine <=> AMP + Thiamin diphosphate (R00619, EC 2.7.6.2). Catalysed by thiamine pyrophosphokinase: lpg2497.
- Pyridoxal phosphate => 4-Amino-2-methyl-5-(phosphooxymethyl)pyrimidine. Pyridoxal phosphate + L-Histidine <=> 4-Amino-2-methyl-5-(phosphooxymethyl)pyrimidine (R10686). Catalysed by pyrimidine precursor biosynthesis enzyme: thi3 (lpg1565).
- 8-Amino-7-(carboxyamino)nonanoate => Dethiobiotin. 8-Amino-7-(carboxyamino)nonanoate + ATP <=> Dethiobiotin + ADP + Orthophosphate (R12934, EC 6.3.3.3). Catalysed by dethiobiotin synthetase: bioD.
- Chorismate => 4-Amino-4-deoxychorismate. Chorismate + L-Glutamine <=> 4-Amino-4-deoxychorismate + L-Glutamate (R01716, EC 2.6.1.85). Catalysed by para-aminobenzoate synthetase component I: lpg1557.
- 4-Amino-4-deoxychorismate => 4-Aminobenzoate. 4-Amino-4-deoxychorismate <=> 4-Aminobenzoate + Pyruvate (R05553, EC 4.1.3.38). Catalysed by 4-amino-4-deoxychorismate lyase: lpg0595.
- Phylloquinone => Phylloquinol. Phylloquinone + NADH + H+ <=> Phylloquinol + NAD+ (R03816, EC 1.6.5.2). Catalysed by NAD(P)H dehydrogenase (quinone): wrbA (lpg0646).
- Heme => Heme O. Heme + H2O + trans,trans-Farnesyl diphosphate <=> Heme O + Diphosphate (R07411, EC 2.5.1.141). Catalysed by heme o synthase: lpg0412.
- Heme O => Heme A. Heme O + H2O + 2 Acceptor <=> Heme A + 2 Reduced acceptor (R07412, EC 1.17.99.9). Catalysed by heme a synthase: lpg0411.
- GTP => 7,8-Dihydroneopterin 3'-triphosphate. GTP + H2O <=> 7,8-Dihydroneopterin 3'-triphosphate + Formate (R00424, EC 3.5.4.16). Catalysed by GTP cyclohydrolase IA: folE2 (lpg2766).
- 7,8-Dihydroneopterin 3'-triphosphate => 6-Pyruvoyltetrahydropterin. 7,8-Dihydroneopterin 3'-triphosphate <=> 6-Pyruvoyltetrahydropterin + Triphosphate (R04286, EC 4.2.3.12). Catalysed by 6-pyruvoyltetrahydropterin/6-carboxytetrahydropterin synthase: lpg2865.
- 4-Methyl-5-(2-phosphooxyethyl)thiazole + 4-Amino-5-hydroxymethyl-2-methylpyrimidine diphosphate => Thiamin monophosphate. 4-Amino-5-hydroxymethyl-2-methylpyrimidine diphosphate + 4-Methyl-5-(2-phosphooxyethyl)thiazole <=> Diphosphate + Thiamin monophosphate (R03223, EC 2.5.1.3). Catalysed by hydroxymethylpyrimidine kinase / phosphomethylpyrimidine kinase / thiamine-phosphate diphosphorylase: thiDE.
- Menaquinone => Menaquinol. Menaquinone + H+ + NADH <=> Menaquinol + NAD+ (R02964, EC 1.6.5.2). Catalysed by NAD(P)H dehydrogenase (quinone): wrbA.
- NAD+ => NADP+. ATP + NAD+ <=> ADP + NADP+ (R00104, EC 2.7.1.23). Catalysed by NAD+ kinase: lpg2823.
- Dihydrofolate <=> Folate. Dihydrofolate + NAD+ <=> Folate + NADH + H+ (R02235, EC 1.5.1.3). Catalysed by dihydrofolate reductase: lpg0300.
- Folate => Tetrahydrofolate. Tetrahydrofolate + 2 NAD+ <=> Folate + 2 NADH + 2 H+ (R00937, EC 1.5.1.3). Catalysed by dihydrofolate reductase: lpg0300.
- Tetrahydrofolate <=> THF-L-glutamate. ATP + Tetrahydrofolate + L-Glutamate <=> ADP + Orthophosphate + THF-L-glutamate (R00942, EC 6.3.2.17). Catalysed by dihydrofolate synthase / folylpolyglutamate synthase: folC.
- Folate => Tetrahydrofolate. Tetrahydrofolate + 2 NADP+ <=> Folate + 2 NADPH + 2 H+ (R00940, EC 1.5.1.3). Catalysed by dihydrofolate reductase: lpg0300.
- Dihydrofolate <=> Folate. Dihydrofolate + NADP+ <=> Folate + NADPH + H+ (R02236, EC 1.5.1.3). Catalysed by dihydrofolate reductase: lpg0300.
- 4-Amino-5-hydroxymethyl-2-methylpyrimidine => 4-Amino-2-methyl-5-(phosphooxymethyl)pyrimidine. ATP + 4-Amino-5-hydroxymethyl-2-methylpyrimidine <=> ADP + 4-Amino-2-methyl-5-(phosphooxymethyl)pyrimidine (R03471, EC 2.7.1.49). Catalysed by hydroxymethylpyrimidine kinase / phosphomethylpyrimidine kinase / thiamine-phosphate diphosphorylase: thiDE.
- Enzyme N6-(dihydrolipoyl)lysine <=> Enzyme N6-(lipoyl)lysine. Enzyme N6-(dihydrolipoyl)lysine + NAD+ <=> Enzyme N6-(lipoyl)lysine + NADH + H+ (R07618, EC 1.8.1.4). Catalysed by dihydrolipoyl dehydrogenase: lpdA (lpg1502).
- L-Methionine => S-Adenosyl-L-methionine. Orthophosphate + Diphosphate + S-Adenosyl-L-methionine <=> ATP + L-Methionine + H2O (R00177, EC 2.5.1.6). Catalysed by S-adenosylmethionine synthetase: metK (lpg2022).
- Nicotinamide => Nicotinate. Nicotinamide + H2O <=> Nicotinate + Ammonia (R01268, EC 3.5.1.19). Catalysed by nicotinamidase/pyrazinamidase: pncA (lpg0271).
- Nicotinate => Nicotinate D-ribonucleotide. Nicotinate D-ribonucleotide + Diphosphate + ADP + Orthophosphate <=> Nicotinate + 5-Phospho-alpha-D-ribose 1-diphosphate + ATP + H2O + H+ (R01724, EC 6.3.4.21). Catalysed by nicotinate phosphoribosyltransferase: lpg0270.
- Biopterin => Tetrahydrobiopterin. Tetrahydrobiopterin + 2 NADP+ <=> Biopterin + 2 NADPH + 2 H+ (R01812, EC 1.5.1.33). Catalysed by pteridine reductase: lpg2863.
- 3-(4-Hydroxyphenyl)pyruvate => Homogentisate. 3-(4-Hydroxyphenyl)pyruvate + Oxygen <=> Homogentisate + CO2 (R02521, EC 1.13.11.27). Catalysed by 4-hydroxyphenylpyruvate dioxygenase: hpd (lpg2278).
- L-Cysteine => [Enzyme]-S-sulfanylcysteine. [Enzyme]-cysteine + L-Cysteine <=> [Enzyme]-S-sulfanylcysteine + L-Alanine (R07460, EC 2.8.1.7). Catalysed by cysteine desulfurase: iscS (lpg1746).
- Biopterin => 7,8-Dihydrobiopterin. 7,8-Dihydrobiopterin + NADP+ <=> Biopterin + NADPH + H+ (R12644, EC 1.5.1.33). Catalysed by pteridine reductase: lpg2863.
- 7,8-Dihydrobiopterin => Tetrahydrobiopterin. Tetrahydrobiopterin + NADP+ <=> 7,8-Dihydrobiopterin + NADPH + H+ (R11765, EC 1.5.1.3, 1.5.1.33). Catalysed by dihydrofolate reductase: lpg0300; pteridine reductase: lpg2863.
- THF-polyglutamate <=> THF-polyglutamate. ATP + THF-polyglutamate(n) + L-Glutamate <=> ADP + Orthophosphate + THF-polyglutamate(n+1) (R04241, EC 6.3.2.17). Catalysed by dihydrofolate synthase / folylpolyglutamate synthase: folC.

[Modules complete in this genome]
- Adenine ribonucleotide biosynthesis, IMP => ADP,ATP (M00049)
- Pyrimidine ribonucleotide biosynthesis, UMP => UDP/UTP,CDP/CTP (M00052)
- NAD biosynthesis, aspartate => quinolinate => NAD (M00115)
- Glutathione biosynthesis, glutamate => glutathione (M00118)
- Coenzyme A biosynthesis, pantothenate => CoA (M00120)
- Heme biosynthesis, plants and bacteria, glutamate => heme (M00121)
- Biotin biosynthesis, pimeloyl-ACP/CoA => biotin (M00123)
- Pimeloyl-ACP biosynthesis, BioC-BioH pathway, malonyl-ACP => pimeloyl-ACP (M00572)
- Lipoic acid biosynthesis, plants and bacteria, octanoyl-ACP => dihydrolipoyl-E2/H (M00881)
